Ether lipid metabolism - Klebsiella aerogenes EA1509E
KEGG pathway ear00565
Organism: Klebsiella aerogenes EA1509E (Prokaryotes > Bacteria > Enterobacteria > Klebsiella)
Projected from a reference pathway through KEGG orthologs, so not all of it need apply to this organism.
Class: Metabolism > Lipid metabolism

[Reactions]
  O-1-Alk-1-enyl-2-acyl-sn-glycero-3-phosphoethanolamine => 1-(1-Alkenyl)-sn-glycero-3-phosphoethanolamine. O-1-Alk-1-enyl-2-acyl-sn-glycero-3-phosphoethanolamine + H2O <=> 1-(1-Alkenyl)-sn-glycero-3-phosphoethanolamine + Carboxylate (R07379, EC 3.1.1.4). Catalysed by phospholipase A1/A2: Phospholipase (CCG32414).
  1-Radyl-2-acyl-sn-glycero-3-phosphocholine => 1-Organyl-2-lyso-sn-glycero-3-phosphocholine. 1-Radyl-2-acyl-sn-glycero-3-phosphocholine + H2O <=> 1-Organyl-2-lyso-sn-glycero-3-phosphocholine + Carboxylate (R07387, EC 3.1.1.4). Catalysed by phospholipase A1/A2: Phospholipase.
